Glutathione metabolism in Escherichia coli DEC10D
Subsystem of AGORA2 Escherichia coli DEC10D, a genome-scale metabolic model of Escherichia coli DEC10D, version 2.01. It holds 11 reactions and 24 genes.

1. Alanyl Aminopeptidase (Cys-Gly), EC 3.4.11.1, 3.4.11.2, 3.4.11.23, 3.4.13.-, 3.4.13.18
   L-cysteinylglycine + Water -> L-cysteine + Glycine  (cytosol)
   Genes: (BE96_RS00345 or WP_001018204.1) or BE96_RS26530 or BE96_RS16160 or BE96_RS05705 or BE96_RS01520 or BE96_RS05155 or (WP_000133582.1 or BE96_RS16855) or (BE96_RS27005 or BE96_RS05155)
   Rhea 28786; KEGG R00899; MetaNetX MNXR95828

2. Gamma-Glutamylcysteine Synthetase, EC 6.3.2.2
   ATP + L-cysteine + L-glutamate -> ADP + gamma-L-Glutamyl-L-cysteine + proton + hydrogenphosphate  (cytosol)
   Genes: WP_001130618.1 or BE96_RS17700 or WP_000611802.1
   Rhea 13288; KEGG R00894; MetaNetX MNXR100074

3. Glutathione Synthetase, EC 6.3.2.3
   ATP + gamma-L-Glutamyl-L-cysteine + Glycine -> ADP + Reduced glutathione + proton + hydrogenphosphate  (cytosol)
   Genes: BE96_RS19360 or WP_000593273.1
   Rhea 13560; KEGG R00497; MetaNetX MNXR100450

4. Glutathione: 15-HPETE oxidoreductase
   15(S)-HPETE(1-) + 2 Reduced glutathione <-> Oxidized glutathione + Water + (15S)-15-Hydroxy-5,8,11-cis-13-trans-eicosatetraenoate  (cytosol)
   Genes: WP_001154187.1 or BE96_RS11320

5. glutathione disulfide reductase, EC 1.8.1.7
   2 Reduced glutathione + Nicotinamide adenine dinucleotide phosphate <-> Oxidized glutathione + proton + Nicotinamide adenine dinucleotide phosphate - reduced  (cytosol)
   Genes: WP_000160808.1 or BE96_RS21610
   MetaNetX MNXR2826

6. Glutathione Peroxidase, EC 1.11.1.9
   2 Reduced glutathione + Hydrogen peroxide -> Oxidized glutathione + 2 Water  (cytosol)
   Genes: (BE96_RS11320 or WP_001154187.1) or (BE96_RS11320 or WP_001154187.1)
   MetaNetX MNXR2828

7. 5-Oxoproline Amidohydrolase (ATP-Hydrolysing) (Ir), EC 3.5.2.9
   5-oxoprolinate + ATP + 2 Water -> ADP + L-glutamate + proton + hydrogenphosphate  (cytosol)
   Genes: WP_000105566.1 or BE96_RS19305
   MetaNetX MNXR33124

8. (5-Glutamyl)-peptide:amino-acid 5-glutamyltransferase, EC 2.3.2.2
   L-3-Cyanoalanine + L-glutamate + proton <-> gamma-Glutamyl-beta-cyanoalanine + Water  (cytosol)
   Genes: WP_000595084.1 or BE96_RS23985
   MetaNetX MNXR74185

9. (5-Glutamyl)-peptide:amino-acid 5-glutamyltransferase, EC 2.3.2.2
   L-3-Cyanoalanine + L-glutamate + 2 proton -> gamma-Glutamyl-3-aminopropiononitrile + Carbon dioxide + Water  (cytosol)
   Genes: WP_000595084.1 or BE96_RS23985
   MetaNetX MNXR79647

10. Gamma-glutamyltransferase, EC 2.3.2.2
   L-cysteinylglycine + L-glutamate -> Reduced glutathione + Water  (cytosol)
   Genes: WP_000595084.1 or BE96_RS23985
   MetaNetX MNXR31648

11. trypanothione:hydroperoxide oxidoreductase
   N1,N8-Bis(glutathionyl)spermidine + Hydroperoxide <-> Water + ROH + Trypanothione disulfide  (cytosol)
   Genes: WP_001068682.1

Genes: WP_000595084.1, BE96_RS23985, BE96_RS00345, WP_001018204.1, BE96_RS26530, BE96_RS16160, BE96_RS05705, BE96_RS01520, BE96_RS05155, WP_000133582.1, BE96_RS16855, BE96_RS27005, WP_001130618.1, BE96_RS17700, WP_000611802.1, WP_001154187.1, BE96_RS11320, WP_000160808.1, BE96_RS21610, BE96_RS19360, WP_000593273.1, WP_000105566.1, BE96_RS19305, WP_001068682.1